Galactose metabolism in Streptococcus sp. DD12
Subsystem of 1777880.0 (lanl/friendlyNets), a genome-scale metabolic model of Streptococcus sp. DD12. It holds 7 reactions and 7 genes.
The model file names no subsystems; reactions are grouped by the subsystem or pathway that their identifiers have in BiGG, VMH, KEGG or MetaCyc, so a group may be only a fragment of its pathway.

1. ATP:D-tagatose-6-phosphate 1-phosphotransferase (rxn02314_c0), EC 2.7.1.11, 2.7.1.144, 2.7.1.56
   D-Tagatose 6-phosphate + ATP => D-Tagatose 1,6-biphosphate + ADP + H+  (cytosol)
   Genes: WP_066914409.1

2. UDPglucose 4-epimerase (rxn00214_c0), EC 5.1.3.2
   UDP-glucose <=> UDP-galactose  (cytosol)
   Genes: WP_066913881.1 or WP_066916814.1

3. UDPglucose:alpha-D-galactose-1-phosphate uridylyltransferase (rxn00701_c0), EC 2.7.7.12
   UDP-glucose + D-Galactose 1-phosphate <=> UDP-galactose + Glucose-1-phosphate  (cytosol)
   Genes: WP_066916812.1

4. sucrose glucohydrolase (rxn00575_c0), EC 3.2.1.10, 3.2.1.20, 3.2.1.48
   Sucrose + H2O => D-Glucose + D-Fructose  (cytosol)
   Genes: WP_066915802.1

5. N-Acetyl-D-galactosamine 6-phosphate amidohydrolase (rxn03504_c0), EC 3.5.1.25
   N-Acetyl-D-galactosamine 6-phosphate + H2O <=> D-Galactosamine 6-phosphate + Acetate  (cytosol)
   Genes: WP_066914940.1

6. ATP:D-galactose 1-phosphotransferase (rxn00808_c0), EC 2.7.1.6
   Galactose + ATP => ADP + H+ + D-Galactose 1-phosphate  (cytosol)
   Genes: WP_066916810.1

7. UTP:alpha-D-galactose-1-phosphate uridylyltransferase (rxn00355_c0), EC 2.7.7.10
   D-Galactose 1-phosphate + UTP => PPi + UDP-galactose  (cytosol)
   Genes: WP_066916812.1